KBase model GCF_000178955.2: Glycerolipid metabolism
Organism: Granulicella mallensis MP5ACTX8
3 reactions and 4 genes.
The model file names no subsystems; reactions are grouped by the subsystem or pathway that their identifiers have in BiGG, VMH, KEGG or MetaCyc, so a group may be only a fragment of its pathway.

- ATP + Glycerol ⇌ ADP + H+ + Glycerol-3-phosphate in the cytosol. ATP:glycerol 3-phosphotransferase (EC 2.7.1.30), encoded by ACIX8_RS12580.
- NAD + Glycerol ⇌ NADH + H+ + D-Glyceraldehyde in the cytosol. Glycerol:NAD+ oxidoreductase (EC 1.1.1.-, 1.1.1.1, 1.1.1.21), encoded by ACIX8_RS17355 and ACIX8_RS04060.
- H2O + NAD + D-Glyceraldehyde → NADH + 2 H+ + Glycerate in the cytosol. D-Glyceraldehyde:NAD+ oxidoreductase (EC 1.2.1.3), encoded by ACIX8_RS16850.

Genes: ACIX8_RS12580, ACIX8_RS17355, ACIX8_RS04060, ACIX8_RS16850